A KEGG organism pathway
Organism: Staphylococcus aureus subsp. aureus T0131 (MRSA) (Prokaryotes > Bacteria > Bacilli > Staphylococcus)
Genes are placed on KEGG's reference pathway by orthology. The organism may not use every step.

Reaction sequence 1 (genes listed for only part of it):
1. Triacylglycerol => 1,2-Diacyl-sn-glycerol. Triacylglycerol + H2O <=> 1,2-Diacyl-sn-glycerol + Fatty acid (R02250, EC 3.1.1.3). Catalysed by triacylglycerol lipase: SAT0131_00325, SAT0131_02948.
2. 1,2-Diacyl-sn-glycerol => 1-Acylglycerol. 1,2-Diacyl-sn-glycerol + H2O <=> 1-Acylglycerol + Fatty acid (R02687, EC 3.1.1.3). Catalysed by triacylglycerol lipase: SAT0131_00325, SAT0131_02948.
3. 1-Acylglycerol => Glycerol. Reaction R01351. No gene is listed for this step.

Further reactions:
- 1-Acyl-sn-glycerol 3-phosphate => Phosphatidate. Phosphatidate + CoA <=> 1-Acyl-sn-glycerol 3-phosphate + Acyl-CoA (R02241, EC 2.3.1.51). Catalysed by 1-acyl-sn-glycerol-3-phosphate acyltransferase: SAT0131_01830.
- Glycerol => sn-Glycerol 3-phosphate. ATP + Glycerol <=> ADP + sn-Glycerol 3-phosphate (R00847, EC 2.7.1.30). Catalysed by glycerol kinase: SAT0131_01355.
- Acyl phosphate + sn-Glycerol 3-phosphate => 1-Acyl-sn-glycerol 3-phosphate. Acyl phosphate + sn-Glycerol 3-phosphate <=> 1-Acyl-sn-glycerol 3-phosphate + Orthophosphate (R12241, EC 2.3.1.275). Catalysed by acyl phosphate:glycerol-3-phosphate acyltransferase: SAT0131_01424.
- 1,2-Diacyl-sn-glycerol => Phosphatidate. ATP + 1,2-Diacyl-sn-glycerol <=> ADP + Phosphatidate (R02240, EC 2.7.1.107). Catalysed by diacylglycerol kinase (ATP): SAT0131_02023.
- 1,2-Diacyl-sn-glycerol => 3-D-Glucosyl-1,2-diacylglycerol. UDP-glucose + 1,2-Diacyl-sn-glycerol <=> UDP + 3-D-Glucosyl-1,2-diacylglycerol (R02689, EC 2.4.1.315). Catalysed by processive 1,2-diacylglycerol beta-glucosyltransferase: SAT0131_01052.
- 3-D-Glucosyl-1,2-diacylglycerol => Diglucosyldiacylglycerol. 3-D-Glucosyl-1,2-diacylglycerol + UDP-glucose <=> Diglucosyldiacylglycerol + UDP (R04377, EC 2.4.1.315). Catalysed by processive 1,2-diacylglycerol beta-glucosyltransferase: SAT0131_01052.
- Diglucosyldiacylglycerol => Glycerophosphoglycoglycerolipid. Phosphatidylglycerol + Diglucosyldiacylglycerol <=> 1,2-Diacyl-sn-glycerol + Glycerophosphoglycoglycerolipid (R05081, EC 2.7.8.20). Catalysed by lipoteichoic acid synthase: SAT0131_00788.
- alpha-Kojibiosyldiacylglycerol => Glycerophosphoglycoglycerolipid. Phosphatidylglycerol + alpha-Kojibiosyldiacylglycerol <=> 1,2-Diacyl-sn-glycerol + Glycerophosphoglycoglycerolipid (R10849, EC 2.7.8.20). Catalysed by lipoteichoic acid synthase: SAT0131_00788.
- Glycerone => Glycerone phosphate. Phosphoenolpyruvate + Glycerone <=> Pyruvate + Glycerone phosphate (R01012, EC 2.7.1.121). Catalysed by phosphoenolpyruvate---glycerone phosphotransferase subunit DhaK: SAT0131_00720; phosphoenolpyruvate---glycerone phosphotransferase subunit DhaL: SAT0131_00721; phosphoenolpyruvate---glycerone phosphotransferase subunit DhaM: SAT0131_00722.
- D-Glyceraldehyde <=> D-Glycerate. D-Glyceraldehyde + NAD+ + H2O <=> D-Glycerate + NADH + H+ (R01752, EC 1.2.1.3). Catalysed by aldehyde dehydrogenase (NAD+): SAT0131_00158, SAT0131_02285.
- D-Glycerate => 2-Phospho-D-glycerate. D-Glycerate + ATP <=> 2-Phospho-D-glycerate + ADP (R08572, EC 2.7.1.165). Catalysed by glycerate 2-kinase: SAT0131_00814, SAT0131_02627.
- Acyl-[acyl-carrier protein] => Acyl phosphate. Acyl-[acyl-carrier protein] + Orthophosphate <=> Acyl phosphate + Acyl-carrier protein (R12240, EC 2.3.1.274). Catalysed by phosphate acyltransferase: SAT0131_01279.

This pathway is Glycerolipid metabolism - Staphylococcus aureus subsp. aureus T0131 (MRSA).
KEGG pathway sut00561
Class: Metabolism > Lipid metabolism
